One subsystem of Lactobacillus aviarius strain UMNLAv5 (Tjmoutinho/Lactobacillus), a genome-scale metabolic model of Ligilactobacillus aviarius: 84 reactions and 43 genes.
The model file names no subsystems; reactions are grouped by the subsystem or pathway that their identifiers have in BiGG, VMH, KEGG or MetaCyc, so a group may be only a fragment of its pathway.

1. Lead (Pb+2) ABC transporter
   H2O [cytosol] + ATP [cytosol] + Pb [cytosol] -> ADP [cytosol] + Phosphate [cytosol] + H+ [cytosol] + Pb [extracellular]
   Genes: 1606__SBML_DOT2SBML_DOT__peg_._1056

2. glycine transport in/out via proton symport, EC 2.A.3.1.-
   Glycine [extracellular] + H+ [extracellular] <-> Glycine [cytosol] + H+ [cytosol]
   Genes: 1606__SBML_DOT2SBML_DOT__peg_._244

3. salicin transport via PEP:Pyr PTS
   Phosphoenolpyruvate [cytosol] + Salicin [extracellular] <-> Pyruvate [cytosol] + Salicin-6P [cytosol]
   Genes: 1606__SBML_DOT2SBML_DOT__peg_._1209 and 1606__SBML_DOT2SBML_DOT__peg_._249 and 1606__SBML_DOT2SBML_DOT__peg_._249 and 1606__SBML_DOT2SBML_DOT__peg_._249

4. D-glucosamine transport via PEP:Pyr PTS
   Phosphoenolpyruvate [cytosol] + GLUM [extracellular] <-> Pyruvate [cytosol] + D-Glucosamine phosphate [cytosol]
   Genes: 1606__SBML_DOT2SBML_DOT__peg_._1209

5. D-fructose transport via PEP:Pyr PTS
   Phosphoenolpyruvate [cytosol] + D-Fructose [extracellular] <-> Pyruvate [cytosol] + D-fructose-1-phosphate [cytosol]
   Genes: 1606__SBML_DOT2SBML_DOT__peg_._1209 and 1606__SBML_DOT2SBML_DOT__peg_._157 and 1606__SBML_DOT2SBML_DOT__peg_._157 and 1606__SBML_DOT2SBML_DOT__peg_._157

6. mannitol transport via PEP:Pyr PTS
   Phosphoenolpyruvate [cytosol] + D-Mannitol [extracellular] <-> Pyruvate [cytosol] + D-mannitol-1-phosphate [cytosol]
   Genes: 1606__SBML_DOT2SBML_DOT__peg_._1209

7. maltose transport via PEP:Pyr PTS
   Phosphoenolpyruvate [cytosol] + Maltose [extracellular] <-> Pyruvate [cytosol] + maltose-6-phosphate [cytosol]
   Genes: 1606__SBML_DOT2SBML_DOT__peg_._1209

8. sucrose transport via PEP:Pyr PTS
   Phosphoenolpyruvate [cytosol] + Sucrose [extracellular] <-> Pyruvate [cytosol] + 6-Phosphosucrose [cytosol]
   Genes: 1606__SBML_DOT2SBML_DOT__peg_._1202 and 1606__SBML_DOT2SBML_DOT__peg_._1202 and 1606__SBML_DOT2SBML_DOT__peg_._1209

9. Galactitol transport via PEP:Pyr PTS
   Phosphoenolpyruvate [cytosol] + Dulcose [extracellular] <-> Pyruvate [cytosol] + Galactitol 1-phosphate [cytosol]
   Genes: 1606__SBML_DOT2SBML_DOT__peg_._1209

10. N-Acetyl-D-glucosamine transport via PEP:Pyr PTS
   Phosphoenolpyruvate [cytosol] + N-Acetyl-D-glucosamine [extracellular] <-> Pyruvate [cytosol] + N-Acetyl-D-glucosamine 6-phosphate [cytosol]
   Genes: 1606__SBML_DOT2SBML_DOT__peg_._1209

11. arbutin transport via PEP:Pyr PTS
   Phosphoenolpyruvate [cytosol] + Ursin [extracellular] <-> Pyruvate [cytosol] + Arbutin-6P [cytosol]
   Genes: 1606__SBML_DOT2SBML_DOT__peg_._1209 and 1606__SBML_DOT2SBML_DOT__peg_._249 and 1606__SBML_DOT2SBML_DOT__peg_._249 and 1606__SBML_DOT2SBML_DOT__peg_._249

12. D-sorbitol transport via PEP:Pyr PTS
   Phosphoenolpyruvate [cytosol] + Sorbitol [extracellular] <-> Pyruvate [cytosol] + Sorbitol 6-phosphate [cytosol]
   Genes: 1606__SBML_DOT2SBML_DOT__peg_._1209

13. D-mannose transport via PEP:Pyr PTS
   Phosphoenolpyruvate [cytosol] + D-Mannose [extracellular] <-> Pyruvate [cytosol] + D-mannose-6-phosphate [cytosol]
   Genes: 1606__SBML_DOT2SBML_DOT__peg_._1131 or ((1606__SBML_DOT2SBML_DOT__peg_._1133 or 1606__SBML_DOT2SBML_DOT__peg_._1134) and (1606__SBML_DOT2SBML_DOT__peg_._1133 or 1606__SBML_DOT2SBML_DOT__peg_._1134) and 1606__SBML_DOT2SBML_DOT__peg_._1132 and 1606__SBML_DOT2SBML_DOT__peg_._1209)

14. D-glucose transport via PEP:Pyr PTS
   D-Glucose [extracellular] + Phosphoenolpyruvate [cytosol] <-> Pyruvate [cytosol] + D-glucose-6-phosphate [cytosol]
   Genes: 1606__SBML_DOT2SBML_DOT__peg_._1209

15. trehalose transport via PEP:Pyr PTS
   Phosphoenolpyruvate [cytosol] + TRHL [extracellular] <-> Pyruvate [cytosol] + Trehalose 6-phosphate [cytosol]
   Genes: 1606__SBML_DOT2SBML_DOT__peg_._1209 and 1606__SBML_DOT2SBML_DOT__peg_._1307 and 1606__SBML_DOT2SBML_DOT__peg_._1307

16. cellobiose transport via PEP:Pyr PTS
   Phosphoenolpyruvate [cytosol] + CELB [extracellular] <-> Pyruvate [cytosol] + cellobiose 6-phoshate [cytosol]
   Genes: ((1606__SBML_DOT2SBML_DOT__peg_._1070 or 1606__SBML_DOT2SBML_DOT__peg_._134) and 1606__SBML_DOT2SBML_DOT__peg_._1072) or 1606__SBML_DOT2SBML_DOT__peg_._1071

17. Cadmium-translocating P-type ATPase, EC 3.6.3.3, 3.6.3.46, 3.A.3.-.-
   H2O [cytosol] + ATP [cytosol] + Cd2+ [cytosol] -> ADP [cytosol] + Phosphate [cytosol] + H+ [cytosol] + Cd2+ [extracellular]
   Genes: 1606__SBML_DOT2SBML_DOT__peg_._1056

18. H2Ot5
   H2O [cytosol] -> H2O [extracellular]

19. glycerol-3-phosphate transport in via proton symport
   H+ [extracellular] + Glycerol-3-phosphate [extracellular] <-> H+ [cytosol] + Glycerol-3-phosphate [cytosol]
   Genes: 1606__SBML_DOT2SBML_DOT__peg_._453

20. L-arabinose transport via proton symport
   H+ [extracellular] + L-Arabinose [extracellular] <-> H+ [cytosol] + L-Arabinose [cytosol]
   Genes: 1606__SBML_DOT2SBML_DOT__peg_._206

21. Ammonia transport via diffusion
   NH3 [extracellular] <-> NH3 [cytosol]
   Genes: 1606__SBML_DOT2SBML_DOT__peg_._518 or 1606__SBML_DOT2SBML_DOT__peg_._780

22. arginine/ornithine antiporter
   L-Arginine [extracellular] + Ornithine [cytosol] <-> L-Arginine [cytosol] + Ornithine [extracellular]
   Genes: 1606__SBML_DOT2SBML_DOT__peg_._447

23. phosphate-transporting ATPase, EC 3.6.3.27, 3.A.1.7.-, 7.3.2.1
   H2O [cytosol] + ATP [cytosol] + Phosphate [extracellular] <-> ADP [cytosol] + 2 Phosphate [cytosol] + H+ [cytosol]
   Genes: (1606__SBML_DOT2SBML_DOT__peg_._221 or 1606__SBML_DOT2SBML_DOT__peg_._222) and 1606__SBML_DOT2SBML_DOT__peg_._218 and 1606__SBML_DOT2SBML_DOT__peg_._219 and 1606__SBML_DOT2SBML_DOT__peg_._220

24. zinc transport via ABC system, EC 3.A.1.15.-, 7.2.2.s
   H2O [cytosol] + ATP [cytosol] + Zn2+ [extracellular] -> ADP [cytosol] + Phosphate [cytosol] + Zn2+ [cytosol] + H+ [cytosol]
   Genes: 1606__SBML_DOT2SBML_DOT__peg_._590

25. D-serine transport via proton symport, EC 2.A.3.1.-
   H+ [extracellular] + D-Serine [extracellular] <-> H+ [cytosol] + D-Serine [cytosol]
   Genes: 1606__SBML_DOT2SBML_DOT__peg_._244

26. 4-aminobutyrate/glutamate antiport
   L-Glutamate [extracellular] + GABA [cytosol] <-> L-Glutamate [cytosol] + GABA [extracellular]
   Genes: 1606__SBML_DOT2SBML_DOT__peg_._1042 or 1606__SBML_DOT2SBML_DOT__peg_._1043 or 1606__SBML_DOT2SBML_DOT__peg_._782

27. SERt2, EC 2.A.42.-.-
   L-Serine [extracellular] + H+ [extracellular] <-> L-Serine [cytosol] + H+ [cytosol]
   Genes: 1606__SBML_DOT2SBML_DOT__peg_._244

28. D-xylose transport in via proton symport
   H+ [extracellular] + Xylose [extracellular] <-> H+ [cytosol] + Xylose [cytosol]
   Genes: 1606__SBML_DOT2SBML_DOT__peg_._206

29. Xanthine ion-coupled transport, EC 2.A.40.-.-
   H+ [extracellular] + XAN [extracellular] <-> H+ [cytosol] + XAN [cytosol]
   Genes: 1606__SBML_DOT2SBML_DOT__peg_._137

30. allantoin transport in via proton symport
   H+ [extracellular] + Allantoin [extracellular] <-> H+ [cytosol] + Allantoin [cytosol]
   Genes: 1606__SBML_DOT2SBML_DOT__peg_._1055

31. riboflavin transport in via proton symport
   H+ [extracellular] + Riboflavin [extracellular] <-> H+ [cytosol] + Riboflavin [cytosol]
   Genes: 1606__SBML_DOT2SBML_DOT__peg_._412

32. D-alanine transport via proton symport, EC 2.A.3.1.-
   H+ [extracellular] + D-Alanine [extracellular] <-> H+ [cytosol] + D-Alanine [cytosol]
   Genes: 1606__SBML_DOT2SBML_DOT__peg_._244 or 1606__SBML_DOT2SBML_DOT__peg_._244

33. D-galactose transport in via proton symport
   H+ [extracellular] + Galactose [extracellular] <-> H+ [cytosol] + Galactose [cytosol]
   Genes: 1606__SBML_DOT2SBML_DOT__peg_._206

34. cytosine transport in via proton symport
   H+ [extracellular] + Cytosine [extracellular] <-> H+ [cytosol] + Cytosine [cytosol]
   Genes: 1606__SBML_DOT2SBML_DOT__peg_._1055

35. Thiamine transporter
   H+ [extracellular] + Thiamin [extracellular] <-> H+ [cytosol] + Thiamin [cytosol]
   Genes: 1606__SBML_DOT2SBML_DOT__peg_._1055

36. L-lysine reversible transport via proton symport
   L-Lysine [extracellular] + H+ [extracellular] <-> L-Lysine [cytosol] + H+ [cytosol]
   Genes: 1606__SBML_DOT2SBML_DOT__peg_._58

37. ATP phosphohydrolase (ferric-ion-transporting), EC 3.6.3.30, 7.2.2.e
   H2O [cytosol] + ATP [cytosol] + fe3 [extracellular] -> ADP [cytosol] + Phosphate [cytosol] + H+ [cytosol] + fe3 [cytosol]

38. Proton sodium antiport
   H+ [cytosol] + Na+ [extracellular] <-> H+ [extracellular] + Na+ [cytosol]
   Genes: 1606__SBML_DOT2SBML_DOT__peg_._133

39. manganese transport in via proton symport, EC 2.A.55.-.-
   Mn2+ [extracellular] + H+ [extracellular] -> Mn2+ [cytosol] + H+ [cytosol]
   Genes: 1606__SBML_DOT2SBML_DOT__peg_._176

40. cobalt transport in/out via permease (no H+)
   Co2+ [cytosol] <-> Co2+ [extracellular]
   Genes: 1606__SBML_DOT2SBML_DOT__peg_._342

41. Mercury (Hg+2) ABC transporter
   H2O [cytosol] + ATP [cytosol] + Hg2+ [cytosol] -> ADP [cytosol] + Phosphate [cytosol] + H+ [cytosol] + Hg2+ [extracellular]
   Genes: 1606__SBML_DOT2SBML_DOT__peg_._1056

42. monosaccharide-transporting ATPase, EC 3.6.3.17
   H2O [cytosol] + ATP [cytosol] + D-Ribose [extracellular] -> ADP [cytosol] + Phosphate [cytosol] + H+ [cytosol] + D-Ribose [cytosol]
   Genes: 1606__SBML_DOT2SBML_DOT__peg_._459 or 1606__SBML_DOT2SBML_DOT__peg_._957

43. Hypoxanthine ion-coupled transport
   H+ [extracellular] + HYXN [extracellular] <-> H+ [cytosol] + HYXN [cytosol]
   Genes: 1606__SBML_DOT2SBML_DOT__peg_._679 or 1606__SBML_DOT2SBML_DOT__peg_._842

44. Biotin ABC transporter
   H2O [cytosol] + ATP [cytosol] + BIOT [extracellular] -> ADP [cytosol] + Phosphate [cytosol] + H+ [cytosol] + BIOT [cytosol]
   Genes: 1606__SBML_DOT2SBML_DOT__peg_._262

45. O2 transport via diffusion
   O2 [extracellular] <-> O2 [cytosol]

46. Uracil permease, EC 2.A.40.-.-
   H+ [extracellular] + Uracil [extracellular] <-> H+ [cytosol] + Uracil [cytosol]
   Genes: 1606__SBML_DOT2SBML_DOT__peg_._1055 or 1606__SBML_DOT2SBML_DOT__peg_._540

47. Potassium uptake, EC 1.A.1.-.-
   K+ [extracellular] <-> K+ [cytosol]
   Genes: 1606__SBML_DOT2SBML_DOT__peg_._888

48. CO2 transporter via diffusion
   CO2 [extracellular] <-> CO2 [cytosol]

49. nonpolar-amino-acid-transporting ATPase, EC 3.6.3.22
   H2O [cytosol] + ATP [cytosol] + L-Proline [extracellular] -> ADP [cytosol] + Phosphate [cytosol] + H+ [cytosol] + L-Proline [cytosol]

50. Dephospho-CoA transporter
   2 H+ [extracellular] + Dephospho-CoA [extracellular] -> 2 H+ [cytosol] + Dephospho-CoA [cytosol]

51. CoA transporter
   CoA [extracellular] -> CoA [cytosol]

52. spermidine transport via ABC system, EC 3.6.3.31
   H2O [cytosol] + ATP [cytosol] + Spermidine [extracellular] -> ADP [cytosol] + Phosphate [cytosol] + H+ [cytosol] + Spermidine [cytosol]

53. NADP transporter
   NADP [extracellular] -> NADP [cytosol]

54. ATP phosphohydrolase (polar-amino-acid-importing), EC 3.6.3.21, 7.4.2.1
   H2O [cytosol] + ATP [cytosol] + L-Glutamine [extracellular] -> ADP [cytosol] + Phosphate [cytosol] + L-Glutamine [cytosol] + H+ [cytosol]

55. ATP-dependent permease AUS1
   Lanosterol [extracellular] -> Lanosterol [cytosol]

56. L-tryptophan transport in via proton symport, EC 2.A.3.1.-
   L-Tryptophan [extracellular] + H+ [extracellular] -> L-Tryptophan [cytosol] + H+ [cytosol]

57. ATP phosphohydrolase (polar-amino-acid-importing), EC 3.6.3.21, 3.A.1.3.-
   H2O [cytosol] + ATP [cytosol] + L-Arginine [extracellular] -> ADP [cytosol] + Phosphate [cytosol] + L-Arginine [cytosol] + H+ [cytosol]

58. nonpolar-amino-acid-transporting ATPase, EC 3.6.3.22
   H2O [cytosol] + ATP [cytosol] + L-Methionine [extracellular] -> ADP [cytosol] + Phosphate [cytosol] + L-Methionine [cytosol] + H+ [cytosol]

59. folate transport via proton simport
   H+ [extracellular] + Folate [extracellular] -> H+ [cytosol] + Folate [cytosol]

60. oxidized glutathione irreversible uniport
   Oxidized glutathione [extracellular] -> Oxidized glutathione [cytosol]

61. calcium transport in/out via proton antiporter, EC 2.A.19.-.-
   Ca2+ [extracellular] + H+ [cytosol] -> Ca2+ [cytosol] + H+ [extracellular]

62. Octadecanoate transport via proton symport
   H+ [extracellular] + ocdca [extracellular] -> H+ [cytosol] + ocdca [cytosol]

63. L-asparagine transport in via proton symport
   H+ [extracellular] + L-Asparagine [extracellular] -> H+ [cytosol] + L-Asparagine [cytosol]

64. putrescine transport via ABC system, EC 3.6.3.31
   H2O [cytosol] + ATP [cytosol] + Putrescine [extracellular] -> ADP [cytosol] + Phosphate [cytosol] + H+ [cytosol] + Putrescine [cytosol]

65. PHEt6, EC 2.A.3.1.-
   L-Phenylalanine [extracellular] + H+ [extracellular] -> L-Phenylalanine [cytosol] + H+ [cytosol]

66. ATP phosphohydrolase (polar-amino-acid-importing), EC 3.6.3.21
   H2O [cytosol] + ATP [cytosol] + L-Glutamate [extracellular] -> ADP [cytosol] + Phosphate [cytosol] + L-Glutamate [cytosol] + H+ [cytosol]

67. Cobinamide transport via ABC system, EC 7.6.2.g
   H2O [cytosol] + ATP [cytosol] + Cobinamide [extracellular] -> ADP [cytosol] + Phosphate [cytosol] + H+ [cytosol] + Cobinamide [cytosol]

68. nonpolar-amino-acid-transporting ATPase, EC 3.6.3.22
   H2O [cytosol] + ATP [cytosol] + L-Isoleucine [extracellular] -> ADP [cytosol] + Phosphate [cytosol] + H+ [cytosol] + L-Isoleucine [cytosol]

69. Menaquinone transport
   Menaquinone 7 [extracellular] -> Menaquinone 7 [cytosol]

70. TYRt6, EC 2.A.3.1.-
   H+ [extracellular] + L-Tyrosine [extracellular] -> H+ [cytosol] + L-Tyrosine [cytosol]

71. Dinucleoside transport (dGTP)
   dGTP [extracellular] -> dGTP [cytosol]

72. sulfate transport in via proton symport, EC 2.A.53.-.-
   Sulfate [extracellular] + H+ [extracellular] -> Sulfate [cytosol] + H+ [cytosol]

73. S-adenosylmethionine permease SAM3
   S-Adenosyl-L-methionine [extracellular] + H+ [extracellular] -> S-Adenosyl-L-methionine [cytosol] + H+ [cytosol]

74. M-diaminopimelic acid ABC transport, EC 7.4.2.-
   H2O [cytosol] + ATP [cytosol] + meso-2,6-Diaminopimelate [extracellular] -> ADP [cytosol] + Phosphate [cytosol] + H+ [cytosol] + meso-2,6-Diaminopimelate [cytosol]

75. ATP phosphohydrolase (polar-amino-acid-importing), EC 3.6.3.21
   H2O [cytosol] + ATP [cytosol] + L-Histidine [extracellular] -> ADP [cytosol] + Phosphate [cytosol] + H+ [cytosol] + L-Histidine [cytosol]

76. nonpolar-amino-acid-transporting ATPase, EC 3.6.3.22
   H2O [cytosol] + ATP [cytosol] + L-Valine [extracellular] -> ADP [cytosol] + Phosphate [cytosol] + H+ [cytosol] + L-Valine [cytosol]

77. chlorideion transport out via diffusion
   Cl- [extracellular] -> Cl- [cytosol]

78. Heme transport via ABC system
   H2O [cytosol] + ATP [cytosol] + Heme [extracellular] -> ADP [cytosol] + Phosphate [cytosol] + Heme [cytosol] + H+ [cytosol]

79. nonpolar-amino-acid-transporting ATPase, EC 3.6.3.22
   H2O [cytosol] + ATP [cytosol] + L-Leucine [extracellular] -> ADP [cytosol] + Phosphate [cytosol] + H+ [cytosol] + L-Leucine [cytosol]

80. NADH dehydrogenase (demethylmenaquinone-8 & 2.8 protons), EC 1.6.5.3
   NAD [cytosol] + 2.8 H+ [extracellular] + 2-Demethylmenaquinol 8 [cytosol] -> NADH [cytosol] + 3.8 H+ [cytosol] + 2-Demethylmenaquinone 8 [cytosol]

81. Copper transport via ABC system
   H2O [cytosol] + ATP [cytosol] + Cu2+ [extracellular] -> ADP [cytosol] + Phosphate [cytosol] + Cu2+ [cytosol] + H+ [cytosol]
   Genes: 1606__SBML_DOT2SBML_DOT__peg_._1056

82. Copper-transporting ATPase, EC 3.6.3.-, 3.6.3.4, 3.A.3.-.-
   H2O [cytosol] + ATP [cytosol] + Cu2+ [cytosol] -> ADP [cytosol] + Phosphate [cytosol] + Cu2+ [extracellular] + H+ [cytosol]
   Genes: 1606__SBML_DOT2SBML_DOT__peg_._1056

83. Mg2+-importing ATPase, EC 3.6.3.2, 7.2.2.m
   H2O [cytosol] + ATP [cytosol] + Mg [extracellular] -> ADP [cytosol] + Phosphate [cytosol] + H+ [cytosol] + Mg [cytosol]

84. magnesium transport in/out via permease (no H+), EC 1.A.35.-.-
   Mg [cytosol] <-> Mg [extracellular]
   Genes: 1606__SBML_DOT2SBML_DOT__peg_._342

Subsystem: Transport